AGORA2 Escherichia coli MS 145 7: Biotin metabolism
Organism: Escherichia coli MS 145 7
19 reactions and 12 genes.

1. 8-amino-7-oxononanoate synthase, EC 2.3.1.47
   L-alanine + H+ + Pimeloyl-CoA <-> 8-Amino-7-oxononanoate + CO2 + CoA  (cytosol)
   MetaNetX MNXR733

2. adenosylmethionine-8-amino-7-oxononanoate transaminase, EC 2.6.1.62
   8-Amino-7-oxononanoate + S-Adenosyl-L-methionine <-> S-Adenosyl-4-methylthio-2-oxobutanoate + 7,8-Diaminononanoate  (cytosol)
   Genes: 679204.3.4984.peg
   MetaNetX MNXR700

3. dethiobiotin synthase, EC 6.3.3.3
   ATP + CO2 + 7,8-Diaminononanoate -> ADP + Dethiobiotin + 3 H+ + phosphate  (cytosol)
   Genes: 679204.3.4988.peg or 679204.3.510.peg
   MetaNetX MNXR1455

4. Biotin synthase, EC 2.8.1.6
   S-Adenosyl-L-methionine + Dethiobiotin + Sulfur -> Biotin + 5-Deoxyadenosine + H+ + L-methionine  (cytosol)
   Genes: 679204.3.4985.peg
   MetaNetX MNXR81823

5. Biotin-amide amidohydrolase
   Biotin amide + H2O <-> Biotin + Ammonium  (cytosol)
   Genes: WP_001295506.1 or HMPREF9348_RS05225

6. Biotin sulfoxide reductase, EC 1.-.-.-
   d-biotin d-sulfoxide + H+ + NADH -> Biotin + H2O + NAD+  (cytosol)
   Genes: HMPREF9348_RS09475
   MetaNetX MNXR26767

7. Biotin sulfoxide reductase, EC 1.-.-.-
   d-biotin d-sulfoxide + H+ + NADPH -> Biotin + H2O + NADP+  (cytosol)
   Genes: HMPREF9348_RS09475
   MetaNetX MNXR26768

8. biotin-carboxyl-carrier-protein:carbon-dioxide ligase (ADP-forming)
   Holocarboxylase (biotin covalent bound to Lys residue of apoC) + ATP + Bicarbonate -> ADP + Carboxybiotin-carboxyl-carrier protein + H+ + phosphate  (cytosol)
   Genes: (HMPREF9348_RS19955 and HMPREF9348_RS02985 and unknown gene and HMPREF9348_RS19960) or WP_000815553.1

9. Biotinidase (Biotin), EC 3.5.1.12
   Biocytin + H2O -> Biotin + L-lysine  (cytosol)
   Genes: WP_001295506.1 or HMPREF9348_RS05225
   MetaNetX MNXR96331

10. Malonyl-CoA methyltransferase BioC, EC 2.1.1.197
   S-Adenosyl-L-methionine + Malonyl-CoA -> S-Adenosyl-L-homocysteine + Malonyl-CoA methyl ester  (cytosol)

11. Malonyl-CoA condensation catalyzed by FabH
   H+ + Malonyl-[acyl-carrier protein] + Malonyl-CoA methyl ester -> 3-ketoglutaryl-ACP methyl ester + CO2 + CoA  (cytosol)

12. 3-ketoacyl-ACP-reductase (FabG)
   3-ketoglutaryl-ACP methyl ester + H+ + NADPH -> 3-hydroxyglutaryl-ACP methyl ester + NADP+  (cytosol)

13. 3-hydroxyacyl-ACP-dehydratase (FabZ)
   3-hydroxyglutaryl-ACP methyl ester -> Enoylglutaryl-ACP methyl ester + H2O  (cytosol)

14. Enoyl-ACP-reductase (FabI)
   Enoylglutaryl-ACP methyl ester + H+ + NADPH -> Glutaryl-ACP methyl ester + NADP+  (cytosol)

15. Glutaryl-ACP condensation catalyzed by FabB or FabF
   Glutaryl-ACP methyl ester + H+ + Malonyl-[acyl-carrier protein] -> 3-ketopimeloyl-ACP methyl ester + acyl carrier protein + CO2  (cytosol)

16. 3-ketoacyl-ACP-reductase (FabG)
   3-ketopimeloyl-ACP methyl ester + H+ + NADPH -> 3-hydroxypimeloyl-ACP methyl ester + NADP+  (cytosol)

17. 3-hydroxyacyl-ACP-dehydratase (FabZ)
   3-hydroxypimeloyl-ACP methyl ester -> Enoylpimeloyl-ACP methyl ester + H2O  (cytosol)

18. Enoyl-ACP-reductase (FabI)
   Enoylpimeloyl-ACP methyl ester + H+ + NADPH -> NADP+ + Pimeloyl-ACP methyl ester  (cytosol)

19. Cleavage of ester from pimeloyl-ACP methyl ester (BioH), EC 3.1.1.85
   H2O + Pimeloyl-ACP methyl ester -> H+ + methanol + Pimeloyl-ACP  (cytosol)
   Genes: 679204.3.1822_4.peg